new_model_v2 (LewisLabUCSD/celegans_reconciliation): glycoaminoglycan-protein linkage region biosynthesis
Organism: an organism or community that the file does not name
6 reactions and 10 genes.

1. protein xylosyltransferase, EC 2.4.2.26
   UDP-D-xylose + core protein L-serine -> UDP + O-beta-D-xylosyl-[core protein]  (cytosol)
   Genes: Y50D4C.4
   Note: proteins: Y50D4C.4

2. xylosylprotein 4-β-galactosyltransferase, EC 2.4.1.133
   UDPgalactose + O-beta-D-xylosyl-[core protein] -> H+ + UDP + Beta-D-galactosyl-(1->4)-beta-D-xylosyl-[core protein]  (cytosol)
   Genes: R10E11.4
   Note: proteins: R10E11.4

3. galactosylxylosylprotein 3-β-galactosyltransferase, EC 2.4.1.134
   UDPgalactose + Beta-D-galactosyl-(1->4)-beta-D-xylosyl-[core protein] -> UDP + Beta-D-galactosyl-(1->3)-beta-D-galactosyl-(1->4)-beta-D-xylosyl-[core protein]  (cytosol)
   Genes: Y110A2AL.14
   Note: proteins: Y110A2AL.14

4. galactosylgalactosylxylosylprotein 3-β-glucuronosyltransferase, EC 2.4.1.135
   UDP-D-glucuronate + Beta-D-galactosyl-(1->3)-beta-D-galactosyl-(1->4)-beta-D-xylosyl-[core protein] -> UDP + Beta-D-glucuronosyl-(1->3)-beta-D-galactosyl-(1->3)-beta-D-galactosyl-(1->4)-beta-D-xylosyl-[core protein]  (cytosol)
   Genes: (W07G9.2) or (ZK1307.5) or (C54C8.5) or (E03H4.12) or (T15D6.7) or (T09E11.1) or (C47F8.4)
   Note: proteins: W07G9.2, ZK1307.5, C54C8.5, E03H4.12, T15D6.7, T09E11.1, C47F8.4

5. galactosylgalactosylxylosylprotein 3-β-glucuronosyltransferase, EC 2.4.1.135
   UDP-D-glucuronate + Beta-D-galactosyl-(1->3)-beta-D-galactosyl-(1->4)-beta-D-xylosyl-[core protein] -> UDP + Beta-D-glucuronosyl-(1->3)-beta-D-galactosyl-(1->3)-beta-D-galactosyl-(1->4)-beta-D-xylosyl-[core protein]  (mitochondrion)
   Genes: W07G9.2
   Note: proteins: W07G9.2

6. galactosylgalactosylxylosylprotein 3-β-glucuronosyltransferase, EC 2.4.1.135
   UDP-D-glucuronate + Beta-D-galactosyl-(1->3)-beta-D-galactosyl-(1->4)-beta-D-xylosyl-[core protein] -> UDP + Beta-D-glucuronosyl-(1->3)-beta-D-galactosyl-(1->3)-beta-D-galactosyl-(1->4)-beta-D-xylosyl-[core protein]  (nucleus)
   Genes: T15D6.7
   Note: proteins: T15D6.7